# Homologous recombination - Bacillus sp. B25(2016b)
KEGG pathway babz03440
Organism: Bacillus sp. B25(2016b) (Prokaryotes > Bacteria > Bacilli > Bacillus)
Projected from a reference pathway through KEGG orthologs, so not all of it need apply to this organism.
Only part of this genome's gene assignments is listed here.
Class: Genetic Information Processing > Replication and repair

Homologous recombination (HR) is essential for the accurate repair of DNA double-strand breaks (DSBs), potentially lethal lesions. HR takes place in the late S-G2 phase of the cell cycle and involves the generation of a single-stranded region of DNA, followed by strand invasion, formation of a Holliday junction, DNA synthesis using the intact strand as a template, branch migration and resolution. It is investigated that RecA/Rad51 family proteins play a central role. The breast cancer susceptibility protein Brca2 and the RecQ helicase BLM (Bloom syndrome mutated) are tumor suppressors that maintain genome integrity, at least in part, through HR.

## Genes
  BAQ53_08790: DNA topoisomerase III [K03169; EC 5.6.2.1]
  BAQ53_25830: DNA replication/repair protein RecF [K03629]
